Cardiolipin Biosynthesis CL(i-12:0/i-12:0/22:0/25:0) (SMP0375997)

Organism: Homo sapiens
Category: Metabolite Pathway / Metabolic

Summary
Cardiolipin (CL) is an important component of the inner mitochondrial membrane where it constitutes about 20% of the total lipid composition. It is essential for the optimal function of numerous enzymes that are involved in mitochondrial energy metabolism (Wikipedia). Cardiolipin biosynthesis occurs mainly in the mitochondria, but there also exists an alternative synthesis route for CDP-diacylglycerol that takes place in the endoplasmic reticulum. This second route may supplement this pathway. All membrane-localized enzymes are coloured dark green in the image. First, dihydroxyacetone phosphate (or glycerone phosphate) from glycolysis is used by the cytosolic enzyme glycerol-3-phosphate dehydrogenase [NAD(+)] to synthesize sn-glycerol 3-phosphate. Second, the mitochondrial outer membrane enzyme glycerol-3-phosphate acyltransferase esterifies an acyl-group to the sn-1 position of sn-glycerol 3-phosphate to form 1-acyl-sn-glycerol 3-phosphate (lysophosphatidic acid or LPA). Third, the enzyme 1-acyl-sn-glycerol-3-phosphate acyltransferase converts LPA into phosphatidic acid (PA or 1,2-diacyl-sn-glycerol 3-phosphate) by esterifying an acyl-group to the sn-2 position of the glycerol backbone. PA is then transferred to the inner mitochondrial membrane to continue cardiolipin synthesis. Fourth, magnesium-dependent phosphatidate cytidylyltransferase catalyzes the conversion of PA into CDP-diacylglycerol. Fifth, CDP-diacylglycerol--glycerol-3-phosphate 3-phosphatidyltransferase synthesizes phosphatidylglycerophosphate (PGP). Sixth, phosphatidylglycerophosphatase and protein-tyrosine phosphatase dephosphorylates PGP to form phosphatidylglycerol (PG). Last, cardiolipin synthase catalyzes the synthesis of cardiolipin by transferring a phosphatidyl group from a second CDP-diacylglycerol to PG. It requires a divalent metal cation cofactor.

Reactions among these elements
1. Dihydroxyacetone phosphate + NADH => Glycerol 3-phosphate + NAD; catalysed by Glycerol-3-phosphate dehydrogenase [NAD(+)], cytoplasmic (GPD1)
2. Isododecanoyl-CoA + Glycerol 3-phosphate => Coenzyme A + LysoPA(i-12:0/0:0); catalysed by Glycerol-3-phosphate acyltransferase (GPAM)
3. LysoPA(i-12:0/0:0) + Isododecanoyl-CoA => PA(i-12:0/i-12:0) + Coenzyme A; catalysed by 1-Acyl-sn-glycerol-3-phosphate acyltransferase epsilon (AGPAT5)
4. Cytidine triphosphate + PA(i-12:0/i-12:0) => Pyrophosphate + CDP-DG(i-12:0/i-12:0); catalysed by Phosphatidate cytidylyltransferase 2 (CDS2)
5. CDP-DG(i-12:0/i-12:0) + Glycerol 3-phosphate => PGP(i-12:0/i-12:0) + Cytidine monophosphate; catalysed by CDP-diacylglycerol--glycerol-3-phosphate 3-phosphatidyltransferase, mitochondrial (PGS1)

Proteins
Glycerol-3-phosphate dehydrogenase [NAD(+)], cytoplasmic (GPD1, P21695); 1-Acyl-sn-glycerol-3-phosphate acyltransferase epsilon (AGPAT5, Q9NUQ2); Phosphatidate cytidylyltransferase 2 (CDS2, O95674); CDP-diacylglycerol--glycerol-3-phosphate 3-phosphatidyltransferase, mitochondrial (PGS1, Q32NB8); Phosphatidylglycerophosphatase and protein-tyrosine phosphatase 1 (PTPMT1, Q8WUK0); Cardiolipin synthase (CRLS1, Q9UJA2); Glycerol-3-phosphate acyltransferase

Genes in the diagram
GPAM

Metabolites
CDP-DG(22:0/25:0); CDP-DG(i-12:0/i-12:0); Coenzyme A; Cytidine monophosphate; Cytidine triphosphate; Dihydroxyacetone phosphate; Glycerol 3-phosphate; Hydrogen Ion; Isododecanoyl-CoA; LysoPA(i-12:0/0:0); NAD; NADH; PA(i-12:0/i-12:0); PG(16:0/16:0); PGP(i-12:0/i-12:0); Phosphate; Pyrophosphate; Water

References
PMID 16678169, PMID 21173190, PMID 22409430, PMID 18238778, PMID 24549054, PMID 7772607, PMID 14702039, PMID 17974005